778 (emmaatlls/git_repository_emma): Glycerolipid metabolism
Organism: an organism or community that the file does not name
3 reactions and 14 genes.
The model file names no subsystems; reactions are grouped by the subsystem or pathway that their identifiers have in BiGG, VMH, KEGG or MetaCyc, so a group may be only a fragment of its pathway.

1. Alcohol dehydrogenase  glycerol  NADP (ALCD19y), EC 1.1.1.2, 1.1.1.21, 1.1.1.372, 1.1.1.72
   D-Glyceraldehyde + H+ + Nicotinamide adenine dinucleotide phosphate - reduced <-> Glycerol + Nicotinamide adenine dinucleotide phosphate  (cytosol)
   Genes: CMBLPF_01215 or CMBLPF_02713 or CMBLPF_03281 or CMBLPF_03425

2. Dihydroxyacetone kinase (DHAK), EC 2.7.1.29
   ATP + Dihydroxyacetone -> ADP + Dihydroxyacetone phosphate + H+  (cytosol)
   Genes: CMBLPF_00767 or CMBLPF_03282 or CMBLPF_05172 or CMBLPF_05452

3. D-Glyceraldehyde dehydrogenase (GLYALDDr), EC 1.2.1.3
   D-Glyceraldehyde + H2O + Nicotinamide adenine dinucleotide -> (R)-Glycerate + 2 H+ + Nicotinamide adenine dinucleotide - reduced  (cytosol)
   Genes: CMBLPF_02714 or CMBLPF_02933 or CMBLPF_03053 or CMBLPF_03201 or CMBLPF_04783 or CMBLPF_04928

Genes: CMBLPF_01215, CMBLPF_02713, CMBLPF_03281, CMBLPF_03425, CMBLPF_00767, CMBLPF_03282, CMBLPF_05172, CMBLPF_05452, CMBLPF_02714, CMBLPF_02933, CMBLPF_03053, CMBLPF_03201, CMBLPF_04783, CMBLPF_04928